One subsystem of halo_metacycmodel_80 (Halo-GEM), a genome-scale metabolic model of an organism that the file does not name: 3 reactions and 4 genes.

reaction | equation | compartment | EC | gene rule | PMID
glucokinase;alpha-D-glucopyranose 6-kinase;ATP:D-glucose 6-phosphotransferase;hexokinase | ATP + D-Glucose → ADP + D-glucose-6-phosphate + H+ | system | 2.7.1.1, 2.7.1.2 | g3433 | -
phosphoglucomutase;alpha-phosphoglucomutase | alpha-D-glucopyranose 1-phosphate ⇌ D-glucose-6-phosphate | system | 5.4.2.2 | g0542 or g2440 | -
glucose dehydrogenase;D-glucose dehydrogenase | D-Glucose + UQ → D-glucono-1,5-lactone + UQH2 | system | 1.1.5.2 | g2799 | -

Subsystem: glucose and glucose-1-phosphate degradation